Biosynthesis of nucleotide sugars - Agrobacterium salinitolerans
KEGG pathway asal01250
Organism: Agrobacterium salinitolerans (Prokaryotes > Bacteria > Alphaproteobacteria > Agrobacterium)
Projected from a reference pathway through KEGG orthologs, so not all of it need apply to this organism.
Only part of this genome's gene assignments is listed here.
Class: Pathway map

UDP-MurNAc biosynthesis, Fru-6P => UDP-MurNAc (module M00995, complete in this genome)
(1) D-Fructose 6-phosphate => D-Glucosamine 6-phosphate. Reaction R00768.
(2) D-Glucosamine 6-phosphate => alpha-D-Glucosamine 1-phosphate. alpha-D-Glucosamine 1-phosphate <=> D-Glucosamine 6-phosphate (R02060, EC 5.4.2.10). Catalysed by phosphoglucosamine mutase: glmM (CFBP5507_20600).
(3) alpha-D-Glucosamine 1-phosphate => N-Acetyl-alpha-D-glucosamine 1-phosphate. Acetyl-CoA + alpha-D-Glucosamine 1-phosphate <=> CoA + N-Acetyl-alpha-D-glucosamine 1-phosphate (R05332, EC 2.3.1.157). Catalysed by bifunctional UDP-N-acetylglucosamine pyrophosphorylase / glucosamine-1-phosphate N-acetyltransferase: glmU (CFBP5507_07555).
(4) N-Acetyl-alpha-D-glucosamine 1-phosphate => UDP-N-acetyl-alpha-D-glucosamine. UTP + N-Acetyl-alpha-D-glucosamine 1-phosphate <=> Diphosphate + UDP-N-acetyl-alpha-D-glucosamine (R00416, EC 2.7.7.23). Catalysed by bifunctional UDP-N-acetylglucosamine pyrophosphorylase / glucosamine-1-phosphate N-acetyltransferase: glmU.
(5) UDP-N-acetyl-alpha-D-glucosamine => UDP-N-acetyl-3-(1-carboxyvinyl)-D-glucosamine. Phosphoenolpyruvate + UDP-N-acetyl-alpha-D-glucosamine <=> UDP-N-acetyl-3-(1-carboxyvinyl)-D-glucosamine + Orthophosphate (R00660, EC 2.5.1.7). Catalysed by UDP-N-acetylglucosamine 1-carboxyvinyltransferase: murA (CFBP5507_00905).
(6) UDP-N-acetyl-3-(1-carboxyvinyl)-D-glucosamine => UDP-N-acetylmuramate. UDP-N-acetylmuramate + NAD+ <=> UDP-N-acetyl-3-(1-carboxyvinyl)-D-glucosamine + NADH + H+ (R03191, EC 1.3.1.98). Catalysed by UDP-N-acetylmuramate dehydrogenase: murB (CFBP5507_09265). Alternatively: UDP-N-acetylmuramate + NADP+ <=> UDP-N-acetyl-3-(1-carboxyvinyl)-D-glucosamine + NADPH + H+ (R03192, EC 1.3.1.98). Catalysed by UDP-N-acetylmuramate dehydrogenase: murB.

dTDP-L-Rha biosynthesis, Glc-1P => dTDP-L-Rha (module M00793, complete in this genome)
(1) D-Glucose 1-phosphate => dTDP-glucose. dTTP + D-Glucose 1-phosphate <=> Diphosphate + dTDP-glucose (R02328, EC 2.7.7.24). Catalysed by glucose-1-phosphate thymidylyltransferase: rfbA (CFBP5507_16150).
(2) dTDP-glucose => dTDP-4-oxo-6-deoxy-D-glucose. dTDP-glucose <=> dTDP-4-oxo-6-deoxy-D-glucose + H2O (R06513, EC 4.2.1.46). Catalysed by dTDP-glucose 4,6-dehydratase: rfbB (CFBP5507_16140).
(3) dTDP-4-oxo-6-deoxy-D-glucose <=> dTDP-4-dehydro-beta-L-rhamnose (R06514, EC 5.1.3.13). Catalysed by dTDP-4-dehydrorhamnose 3,5-epimerase: rfbC (CFBP5507_15050), rfbC (CFBP5507_16135).
(4) dTDP-4-dehydro-beta-L-rhamnose => dTDP-L-rhamnose. dTDP-L-rhamnose + NADP+ <=> dTDP-4-dehydro-beta-L-rhamnose + NADPH + H+ (R02777, EC 1.1.1.133). Catalysed by dTDP-4-dehydrorhamnose reductase: rfbD (CFBP5507_16145).

UDP-Glc biosynthesis, Glc => UDP-Glc (module M00549, complete in this genome)
(1) alpha-D-Glucose => alpha-D-Glucose 6-phosphate. ATP + alpha-D-Glucose <=> ADP + alpha-D-Glucose 6-phosphate (R01786, EC 2.7.1.2). Catalysed by glucokinase: CFBP5507_13840.
(2) alpha-D-Glucose 6-phosphate => D-Glucose 1-phosphate. D-Glucose 1-phosphate <=> alpha-D-Glucose 6-phosphate (R00959, EC 5.4.2.2). Catalysed by phosphoglucomutase: CFBP5507_18605.
(3) D-Glucose 1-phosphate => UDP-glucose. UTP + D-Glucose 1-phosphate <=> Diphosphate + UDP-glucose (R00289, EC 2.7.7.9). Catalysed by UTP--glucose-1-phosphate uridylyltransferase: CFBP5507_18720, galU (CFBP5507_20185).

UDP-MurNAc biosynthesis, anhMurNAc => UDP-MurNAc (module M00996, partly present)
(1) 1,6-Anhydro-N-acetyl-beta-muramate => N-Acetylmuramic acid 6-phosphate. ATP + 1,6-Anhydro-N-acetyl-beta-muramate + H2O <=> ADP + N-Acetylmuramic acid 6-phosphate (R12755, EC 2.7.1.170). Catalysed by anhydro-N-acetylmuramic acid kinase: CFBP5507_08055.
(2) N-Acetylmuramic acid 6-phosphate => N-Acetylmuramate. Reaction R11785.
(3) N-Acetylmuramate => N-Acetylmuramic acid alpha-1-phosphate. N-Acetylmuramate + ATP <=> N-Acetylmuramic acid alpha-1-phosphate + ADP (R11024, EC 2.7.1.221). Catalysed by N-acetylmuramate 1-kinase: tsaE (CFBP5507_13100).
(4) N-Acetylmuramic acid alpha-1-phosphate => UDP-N-acetylmuramate. N-Acetylmuramic acid alpha-1-phosphate + UTP <=> UDP-N-acetylmuramate + Diphosphate (R11025, EC 2.7.7.99). Catalysed by N-acetyl-alpha-D-muramate 1-phosphate uridylyltransferase: CFBP5507_13095.

CMP-KDO biosynthesis, ribulose-5P => CMP-KDO (module M00063, partly present)
(1) D-Ribulose 5-phosphate => D-Arabinose 5-phosphate. Reaction R01530.
(2) D-Arabinose 5-phosphate => 3-Deoxy-D-manno-octulosonate 8-phosphate. 3-Deoxy-D-manno-octulosonate 8-phosphate + Orthophosphate <=> Phosphoenolpyruvate + D-Arabinose 5-phosphate + H2O (R03254, EC 2.5.1.55). Catalysed by 2-dehydro-3-deoxyphosphooctonate aldolase (KDO 8-P synthase): kdsA (CFBP5507_05460).
(3) 3-Deoxy-D-manno-octulosonate 8-phosphate => 3-Deoxy-D-manno-octulosonate. Reaction R03350.
(4) 3-Deoxy-D-manno-octulosonate => CMP-3-deoxy-D-manno-octulosonate. CTP + 3-Deoxy-D-manno-octulosonate <=> Diphosphate + CMP-3-deoxy-D-manno-octulosonate (R03351, EC 2.7.7.38). Catalysed by 3-deoxy-manno-octulosonate cytidylyltransferase (CMP-KDO synthetase): CFBP5507_13450.

GDP-D-Rha4NFormyl biosynthesis, GDP-Man => GDP-D-Rha4N => GDP-D-Rha4NFormyl (module M01034, partly present)
(1) GDP-mannose => GDP-4-dehydro-6-deoxy-D-mannose. GDP-mannose <=> GDP-4-dehydro-6-deoxy-D-mannose + H2O (R00888, EC 4.2.1.47). Catalysed by GDPmannose 4,6-dehydratase: gmd (CFBP5507_15090).
(2) GDP-4-dehydro-6-deoxy-D-mannose => GDP-4-amino-4,6-dideoxy-alpha-D-mannose. Reaction R10460.
(3) GDP-4-amino-4,6-dideoxy-alpha-D-mannose => GDP-N-formyl-alpha-D-perosamine. 10-Formyltetrahydrofolate + GDP-4-amino-4,6-dideoxy-alpha-D-mannose <=> Tetrahydrofolate + GDP-N-formyl-alpha-D-perosamine (R12790, EC 2.1.2.14). Catalysed by GDP-perosamine N-formyltransferase: CFBP5507_25610.

Further reactions
  D-Glucose 1-phosphate => CDP-glucose. CTP + D-Glucose 1-phosphate <=> Diphosphate + CDP-glucose (R00956, EC 2.7.7.33). Catalysed by glucose-1-phosphate cytidylyltransferase: CFBP5507_15060.
  D-Mannose 6-phosphate <=> D-Mannose 1-phosphate (R01818, EC 5.4.2.8). Catalysed by phosphomannomutase: uppO (CFBP5507_10600).
  UDP-D-xylose <=> UDP-L-arabinose. UDP-L-arabinose <=> UDP-D-xylose (R01473, EC 5.1.3.5). Catalysed by UDP-arabinose 4-epimerase: galE (CFBP5507_22435).
  UDP-glucose <=> UDP-alpha-D-galactose (R00291, EC 5.1.3.2). Catalysed by UDP-glucose 4-epimerase: galE (CFBP5507_00860), galE (CFBP5507_18185).
  D-Glucose 1-phosphate => ADP-glucose. ATP + D-Glucose 1-phosphate <=> Diphosphate + ADP-glucose (R00948, EC 2.7.7.27). Catalysed by glucose-1-phosphate adenylyltransferase: glgC (CFBP5507_18595).
  alpha-D-Glucose 6-phosphate <=> D-Fructose 6-phosphate (R13199, EC 5.3.1.9). Catalysed by glucose-6-phosphate isomerase: pgi (CFBP5507_00390).
  N-Acetyl-D-glucosamine => N-Acetyl-alpha-D-glucosamine 1-phosphate. N-Acetyl-D-glucosamine + ATP <=> N-Acetyl-alpha-D-glucosamine 1-phosphate + ADP (R08968, EC 2.7.1.162, 2.7.1.-). Catalysed by N-acetylmuramate 1-kinase: tsaE.

Modules complete in this genome
  UDP-Glc biosynthesis, Glc => UDP-Glc (M00549)
  dTDP-L-Rha biosynthesis, Glc-1P => dTDP-L-Rha (M00793)
  UDP-GlcNAc biosynthesis, prokaryotes, Fru-6P => UDP-GlcNAc (M00909)
  UDP-MurNAc biosynthesis, Fru-6P => UDP-MurNAc (M00995)
  UDP-Xyl/L-Ara biosynthesis, UDP-Glc => UDP-Xyl => UDP-L-Ala (M00997)
  GDP-Man biosynthesis, Fru-6P => GDP-Man (M01000)
